One subsystem of lacAnaerobicNH4 (SBRG/MetPath), a genome-scale metabolic model of Escherichia coli str. K-12 substr. MG1655: 15 reactions and 15 genes.

1. Homoserine O-succinyltransferase, EC 2.3.1.46
   L-Homoserine + Succinyl-CoA → CoA + O-Succinyl-L-homoserine  (cytosol)
   Genes: metA [b4013]

2. O-succinylhomoserine lyase (L-cysteine), EC 2.5.1.48
   L-Cysteine + O-Succinyl-L-homoserine → L-Cystathionine + H+ + Succinate  (cytosol)
   Genes: metB [b3939]

3. Cystathionine b-lyase, EC 4.4.1.8
   L-Cystathionine + H2O → L-Homocysteine + Ammonium + Pyruvate  (cytosol)
   Genes: malY [b1622] or metC [b3008]

4. Homocysteine S-methyltransferase, EC 2.1.1, 2.1.1.10
   S-Adenosyl-L-methionine + L-Homocysteine → S-Adenosyl-L-homocysteine + H+ + L-Methionine  (cytosol)
   Genes: mmuM [b0261]

5. S-adenosylhomocysteine nucleosidase, EC 3.2.2.9
   S-Adenosyl-L-homocysteine + H2O → Adenine + S-Ribosyl-L-homocysteine  (cytosol)
   Genes: mtn [b0159]

6. S-ribosylhomocysteine cleavage enzyme, EC 4.4.1.21
   S-Ribosyl-L-homocysteine → 4,5-dihydroxy-2,3-pentanedione + L-Homocysteine  (cytosol)
   Genes: luxS [b2687]

7. 4,5-dihydroxy-2,3-pentanedione cyclization (spontaneous)
   4,5-dihydroxy-2,3-pentanedione → (2R,4S)-2-methyl-2,4-dihydroxydihydrofuran-3-one  (cytosol)
   Genes: none (spontaneous)

8. (2R,4S)-2-methyl-2,3,3,4-tetrahydroxytetrahydrofuran synthesis (spontaneous)
   H2O + (2R,4S)-2-methyl-2,4-dihydroxydihydrofuran-3-one → (2R,4S)-2-methyl-2,3,3,4-tetrahydroxytetrahydrofuran  (cytosol)
   Genes: none (spontaneous)

9. Homocysteine Methyltransferase, EC 2.1.1.10
   L-Homocysteine + S-Methyl-L-methionine → H+ + 2 L-Methionine  (cytosol)
   Genes: mmuM [b0261]

10. Methionine adenosyltransferase, EC 2.5.1.6
   ATP + H2O + L-Methionine → S-Adenosyl-L-methionine + Phosphate + Diphosphate  (cytosol)
   Genes: metK [b2942]

11. Methionine oxidation (spontaneous)
   Hydrogen peroxide + L-Methionine → H2O + L-Methionine Sulfoxide  (cytosol)
   Genes: none (spontaneous)

12. L-methionine-S-oxide reductase, EC 1.8.4.13, 1.8.4.14
   L-Methionine Sulfoxide + Reduced thioredoxin → H2O + L-Methionine + Oxidized thioredoxin  (cytosol)
   Genes: (msrA [b4219] and trxC [b2582]) or (msrA [b4219] and trxA [b3781]) or (bisC [b3551] and trxC [b2582]) or (bisC [b3551] and trxA [b3781])

13. Methionine oxidation 2 (spontaneous)
   Hydrogen peroxide + L-Methionine → H2O + L-methionine-R-sulfoxide  (cytosol)
   Genes: none (spontaneous)

14. L-methionine-R-sulfoxide reductase, EC 1.8.4.14
   L-methionine-R-sulfoxide + Reduced thioredoxin → H2O + L-Methionine + Oxidized thioredoxin  (cytosol)
   Genes: (msrB [b1778] and trxC [b2582]) or (msrB [b1778] and trxA [b3781])

15. Methionine synthase, EC 2.1.1.13
   5-Methyltetrahydrofolate + L-Homocysteine → H+ + L-Methionine + 5,6,7,8-Tetrahydrofolate  (cytosol)
   Genes: metH [b4019] or metE [b3829]

Subsystem: Methionine Metabolism